L-glutamine degradation I in an organism or community that the file does not name
Subsystem of GCA_029023865.1 (dienerlab/2026_strain_course), a genome-scale metabolic model of an organism or community that the file does not name. It holds 4 reactions and 1 gene.

reaction | equation | compartment | EC | gene rule | PMID
rxn00189_c0: L-Glutamine amidohydrolase | H2O + L-Glutamine => L-Glutamate + NH3 | cytosol | 3.5.1.38, 3.5.1.2 | CP118969_1_1210 | -
rxn00342_c0: L-Asparagine amidohydrolase | H2O + L-Asparagine => NH3 + L-Aspartate | cytosol | 3.5.1.38, 3.5.1.2 | CP118969_1_1210 | -
rxn00347_c0: L-Aspartate ammonia-lyase | L-Aspartate => NH3 + Fumarate | cytosol | 3.5.1.38, 3.5.1.2 | CP118969_1_1210 | -
rxn01153_c0: D-Glutamine amidohydrolase | H2O + D-Glutamine => NH3 + D-Glutamate | cytosol | 3.5.1.38, 3.5.1.2 | CP118969_1_1210 | -